Glycine, serine and threonine metabolism in Saccharomyces cerevisiae S288C
Subsystem of Model Exported from COBRA Toolbox (hongzhonglu/yeast_GEM_multi_omics_analysis), a genome-scale metabolic model of Saccharomyces cerevisiae S288C. It holds 29 reactions and 20 genes.

reaction | equation | compartment | EC | gene rule | PMID
r_0215: aspartate kinase | ATP + L-aspartate → 4-phospho-L-aspartate + ADP | cytoplasm | - | HOM3 | -
r_0219: aspartate-semialdehyde dehydrogenase | 4-phospho-L-aspartate + H+ + NADPH → L-aspartate 4-semialdehyde + NADP(+) + phosphate | cytoplasm | - | HOM2 | -
r_0546: homoserine dehydrogenase (NADH) | H+ + L-aspartate 4-semialdehyde + NADH → L-homoserine + NAD | cytoplasm | - | HOM6 | -
r_0548: homoserine kinase | ATP + L-homoserine → ADP + H+ + O-phospho-L-homoserine | cytoplasm | - | THR1 | -
r_1041: threonine synthase | H2O + O-phospho-L-homoserine → L-threonine + phosphate | cytoplasm | - | THR4 | -
r_0692: L-threonine deaminase | L-threonine → 2-oxobutanoate + ammonium | cytoplasm | - | CHA1 | -
r_0547: homoserine dehydrogenase (NADP) | H+ + L-aspartate 4-semialdehyde + NADPH → L-homoserine + NADP(+) | cytoplasm | - | HOM6 | -
r_0676: L-allo-threonine dehydrogenase | L-allothreonine + NADP(+) ⇌ H+ + L-2-amino-3-oxobutanoate + NADPH | cytoplasm | - | ORA1 | -
r_0500: glycine C-acetyltransferase | CoA + L-2-amino-3-oxobutanoate → acetyl-CoA + L-glycine | cytoplasm | - | - | -
r_0502: glycine hydroxymethyltransferase | L-serine + THF ⇌ 5,10-methylenetetrahydrofolate + H2O + L-glycine | cytoplasm | - | SHM2 | -
r_1872: L-2-amino-3-oxobutanoate decarboxylation (spontaneous) | H+ + L-2-amino-3-oxobutanoate → aminoacetone + CO2 | cytoplasm | - | - | -
r_0200: Aminoacetone:oxygen oxidoreductase(deaminating)(flavin-containing) | aminoacetone + H2O + oxygen → ammonium + hydrogen peroxide + methylglyoxal | cytoplasm | - | - | -
r_0690: L-serine dehydrogenase | L-serine + NADP(+) → H+ + L-alpha-formylglycine + NADPH | cytoplasm | - | ORA1 | -
r_0503: glycine hydroxymethyltransferase | L-serine + THF ⇌ 5,10-methylenetetrahydrofolate + H2O + L-glycine | cytoplasm | - | SHM1 | -
r_0501: glycine cleavage system | L-glycine + NAD + THF → 5,10-methylenetetrahydrofolate + ammonium + CO2 + NADH | cytoplasm | - | GCV3 and GCV1 and LPD1 and GCV2 | -
r_0504: glycine-cleavage complex (lipoamide) | H+ + L-glycine + lipoamide → CO2 + S(8)-aminomethyldihydrolipoamide | cytoplasm | - | GCV3 and GCV1 and LPD1 and GCV2 | -
r_0509: glycine-cleavage system (lipoamide) | S(8)-aminomethyldihydrolipoamide + THF → 5,10-methylenetetrahydrofolate + ammonium + dihydrolipoamide | cytoplasm | - | GCV3 and GCV1 and LPD1 and GCV2 | -
r_0505: glycine-cleavage complex (lipoamide) | dihydrolipoamide + NAD → H+ + lipoamide + NADH | cytoplasm | - | (GCV3 and GCV1 and LPD1 and GCV2) or (KGD2 and LPD1 and KGD1) | -
r_0506: glycine-cleavage complex (lipoylprotein) | L-glycine + lipoylprotein → CO2 + S(8)-aminomethyldihydrolipoylprotein | cytoplasm | - | GCV3 and GCV1 and LPD1 and GCV2 | -
r_0507: glycine-cleavage complex (lipoylprotein) | H+ + S(8)-aminomethyldihydrolipoylprotein + THF → 5,10-methylenetetrahydrofolate + ammonium + dihydrolipoylprotein | cytoplasm | - | GCV3 and GCV1 and LPD1 and GCV2 | -
r_0508: glycine-cleavage complex (lipoylprotein) | dihydrolipoylprotein + NAD → H+ + lipoylprotein + NADH | cytoplasm | - | GCV3 and GCV1 and LPD1 and GCV2 | -
r_0891: phosphoglycerate dehydrogenase | 3-phosphonato-D-glycerate(3-) + NAD → 3-phospho-hydroxypyruvate + H+ + NADH | cytoplasm | - | SER3 or SER33 | -
r_0918: phosphoserine transaminase | 3-phospho-hydroxypyruvate + L-glutamate → 2-oxoglutarate + 3-phospho-serine | cytoplasm | - | SER1 | -
r_4570: phosphoglycerate dehydrogenase | NAD + 2-hydroxyglutarate ⇌ 2-oxoglutarate + H+ + NADH | cytoplasm | - | SER33 or SER3 | -
r_0917: phosphoserine phosphatase (L-serine) | 3-phospho-serine + H2O → L-serine + phosphate | cytoplasm | - | SER2 | -
r_0309: cystathionine beta-synthase | L-homocysteine + L-serine → H2O + L-cystathionine | cytoplasm | - | CYS4 | -
r_0689: L-serine deaminase | L-serine → ammonium + pyruvate | cytoplasm | - | CHA1 | -
r_4344: acid phosphatase / phosphotransferase | H2O + O-phospho-L-threonine → L-threonine + phosphate | cytoplasm | - | - | -
r_4407: D-O-Phosphoserine phosphohydrolase | H2O + O-phosphonatooxy-D-serine(2-) ⇌ phosphate + D-Serine | cytoplasm | - | - | -